Monobactam biosynthesis - Helicobacter pylori F32
KEGG pathway heq00261
Organism: Helicobacter pylori F32 (Prokaryotes > Bacteria > Campylobacterota > Helicobacter)
Projected from a reference pathway through KEGG orthologs, so not all of it need apply to this organism.
Class: Metabolism > Biosynthesis of other secondary metabolites

Reactions:
L-Aspartate => 4-Phospho-L-aspartate. ATP + L-Aspartate <=> ADP + 4-Phospho-L-aspartate (R00480, EC 2.7.2.4). Catalysed by aspartate kinase: lysC (HPF32_1158).
Pyruvate + L-Aspartate 4-semialdehyde => (2S,4S)-4-Hydroxy-2,3,4,5-tetrahydrodipicolinate. L-Aspartate 4-semialdehyde + Pyruvate <=> (2S,4S)-4-Hydroxy-2,3,4,5-tetrahydrodipicolinate + H2O (R10147, EC 4.3.3.7). Catalysed by 4-hydroxy-tetrahydrodipicolinate synthase: dapA (HPF32_0875).
(2S,4S)-4-Hydroxy-2,3,4,5-tetrahydrodipicolinate => 2,3,4,5-Tetrahydrodipicolinate. 2,3,4,5-Tetrahydrodipicolinate + NAD+ + H2O <=> (2S,4S)-4-Hydroxy-2,3,4,5-tetrahydrodipicolinate + NADH + H+ (R04198, EC 1.17.1.8). Catalysed by 4-hydroxy-tetrahydrodipicolinate reductase: dapB (HPF32_0490).
(2S,4S)-4-Hydroxy-2,3,4,5-tetrahydrodipicolinate => 2,3,4,5-Tetrahydrodipicolinate. 2,3,4,5-Tetrahydrodipicolinate + NADP+ + H2O <=> (2S,4S)-4-Hydroxy-2,3,4,5-tetrahydrodipicolinate + NADPH + H+ (R04199, EC 1.17.1.8). Catalysed by 4-hydroxy-tetrahydrodipicolinate reductase: dapB.

Other genes on the map:
asd (HPF32_1122): aspartate-semialdehyde dehydrogenase [K00133; EC 1.2.1.11]
